Lactobacillus reuteri MM4-1A (Tjmoutinho/Lactobacillus): Folate biosynthesis
Organism: Limosilactobacillus reuteri MM4-1A
10 reactions and 6 genes.
The model file names no subsystems; reactions are grouped by the subsystem or pathway that their identifiers have in BiGG, VMH, KEGG or MetaCyc, so a group may be only a fragment of its pathway.

- Dihydroneopterin <-> Glycolaldehyde + 6-hydroxymethyl dihydropterin in the cytosol. 2-amino-4-hydroxy-6-(D-erythro-1,2,3-trihydroxypropyl)-7,8-dihydropteridine glycolaldehyde-lyase (EC 4.1.2.25), encoded by 548485_._3_._peg_._1587.
- ATP + 6-hydroxymethyl dihydropterin <-> AMP + H+ + 2-Amino-4-hydroxy-6-hydroxymethyl-7-8-dihydropteridinediphosphate in the cytosol. ATP:2-amino-4-hydroxy-6-hydroxymethyl-7,8-dihydropteridine 6'-pyrophosphotransferase (EC 2.7.6.3), encoded by 548485_._3_._peg_._1588.
- ABEE + 2-Amino-4-hydroxy-6-hydroxymethyl-7-8-dihydropteridinediphosphate -> PPi + H+ + Dihydropteroate in the cytosol. 2-amino-4-hydroxy-6-hydroxymethyl-7,8-dihydropteridine-diphosphate:4-aminobenzoate 2-amino-4-hydroxydihydropteridine-6-methenyltransferase (EC 2.5.1.15), encoded by 548485_._3_._peg_._1592.
- ABEE + 6-hydroxymethyl dihydropterin <-> H2O + Dihydropteroate in the cytosol. 2-amino-4-hydroxy-6-hydroxymethyl-7,8-dihydropteridine:4-aminobenzoate 2-amino-4-hydroxydihydropteridine-6-methenyltransferase (EC 2.5.1.15), encoded by 548485_._3_._peg_._1592.
- ATP + L-Glutamate + Dihydropteroate -> ADP + Phosphate + H+ + Dihydrofolate in the cytosol. 7,8-dihydropteroate:L-glutamate ligase (ADP-forming) (EC 6.3.2.12, 6.3.2.17), encoded by (548485_._3_._peg_._1590 or 548485_._3_._peg_._508) and (548485_._3_._peg_._1590 or 548485_._3_._peg_._508).
- H2O + GTP -> Formamidopyrimidine nucleoside triphosphate in the cytosol. GTP 8,9-hydrolase (EC 3.5.4.16), encoded by 548485_._3_._peg_._1589.
- H2O + Formamidopyrimidine nucleoside triphosphate <-> Formate + H+ + 2,5-Diaminopyrimidine nucleoside triphosphate in the cytosol. formamidopyrimidine nucleoside triphosphate amidohydrolase (EC 3.5.4.16), encoded by 548485_._3_._peg_._1589.
- 2,5-Diaminopyrimidine nucleoside triphosphate <-> 2,5-Diamino-6-(5'-triphosphoryl-3',4'-trihydroxy-2'-oxopentyl)- amino-4-oxopyrimidine in the cytosol. 2,5-Diaminopyrimidine nucleoside triphosphate mutase (EC 3.5.4.16), encoded by 548485_._3_._peg_._1589.
- 2,5-Diamino-6-(5'-triphosphoryl-3',4'-trihydroxy-2'-oxopentyl)- amino-4-oxopyrimidine -> H2O + 7,8-Dihydroneopterin 3'-triphosphate in the cytosol. 2-Amino-4-hydroxy-6-(erythro-1,2,3-trihydroxypropyl) dihydropteridine triphosphate hydrolase (EC 3.5.4.16), encoded by 548485_._3_._peg_._1589.
- ATP + L-Glutamate + Tetrahydrofolate -> ADP + Phosphate + H+ + THF-L-glutamate in the cytosol. Tetrahydrofolate:L-glutamate gamma-ligase (ADP-forming) (EC 6.3.2.17), encoded by (548485_._3_._peg_._1590 or 548485_._3_._peg_._508) and (548485_._3_._peg_._1590 or 548485_._3_._peg_._508).

Genes: 548485_._3_._peg_._1592, 548485_._3_._peg_._1587, 548485_._3_._peg_._1589, 548485_._3_._peg_._1588, 548485_._3_._peg_._1590, 548485_._3_._peg_._508